Sesquiterpenoid and triterpenoid biosynthesis in Acetobacter pasteurianus IFO 3283-07
Subsystem of Path2Models BMID000000141586, a genome-scale metabolic model of Acetobacter pasteurianus IFO 3283-07. It holds 2 reactions and 2 genes.
The model assigns no subsystems; reactions are grouped by the KEGG pathway of their KEGG reaction, so a group may be only a fragment of its pathway. Arrows are two-way because the pipeline did not curate directions.

reaction | equation | compartment | EC | gene rule | PMID
MNXR7569_i: squalene mutase (cyclizing) | squalene ⇌ hop-22(29)-ene | intracellular | 5.4.99.17 | APA07_01950 or APA07_13100 | -
MNXR7570_i: squalene mutase (cyclizing) | H2O + squalene ⇌ hopan-22-ol | intracellular | 4.2.1.129, 5.4.99.17 | APA07_01950 or APA07_13100 | -

Genes: APA07_01950, APA07_13100